Ubiquinone and other terpenoid-quinone biosynthesis in Staphylococcus aureus M1078
Subsystem of AGORA2 Staphylococcus aureus M1078, a genome-scale metabolic model of Staphylococcus aureus M1078, version 2.01. It holds 24 reactions and 12 genes.

1. Hydroxybenzoate octaprenyltransferase (HBZOPT), EC 2.5.1.39
   4-hydroxybenzoate + all-trans-Octaprenyl diphosphate → 3-Octaprenyl-4-hydroxybenzoate + Diphosphate  (cytosol)
   MetaNetX MNXR55621

2. Octaprenyl-hydroxybenzoate decarboxylase (OPHBDC), EC 4.1.1.-
   3-Octaprenyl-4-hydroxybenzoate + H+ → 2-Octaprenylphenol + CO2  (cytosol)
   MetaNetX MNXR3978

3. 2-Octaprenylphenol hydroxylase (anaerobic) (OPHHX3)
   2-Octaprenylphenol + 2 ATP + 3 H2O + NAD+ → 2-Octaprenyl-6-hydroxyphenol + 2 ADP + 3 H+ + NADH + 2 phosphate  (cytosol)
   MetaNetX MNXR3981

4. 2-octaprenyl-6-hydroxyphenol methylase (OHPHM), EC 2.1.1.222, 2.1.1.64
   2-Octaprenyl-6-hydroxyphenol + S-Adenosyl-L-methionine → 2-Octaprenyl-6-methoxyphenol + S-Adenosyl-L-homocysteine + H+  (cytosol)
   MetaNetX MNXR3953

5. 2-octaprenyl-6-methoxyphenol hydroxylase (anaerobic) (OMPHHX3), EC 1.14.13.-
   2-Octaprenyl-6-methoxyphenol + 2 ATP + 3 H2O + NAD+ → 2-Octaprenyl-6-methoxy-1,4-benzoquinol + 2 ADP + 3 H+ + NADH + 2 phosphate  (cytosol)

6. 2-Octaprenyl-6-methoxy-benzoquinol methylase (OMBZLM), EC 2.1.1.201
   2-Octaprenyl-6-methoxy-1,4-benzoquinol + S-Adenosyl-L-methionine → 2-Octaprenyl-3-methyl-6-methoxy- 1,4-benzoquinol + S-Adenosyl-L-homocysteine + H+  (cytosol)
   MetaNetX MNXR69584

7. 2-Octaprenyl-3-methyl-6-methoxy-1,4-benzoquinol hydroxylase (anaerobic) (OMMBLHX3), EC 1.14.13.-
   2-Octaprenyl-3-methyl-6-methoxy- 1,4-benzoquinol + 2 ATP + 3 H2O + NAD+ → 2-Octaprenyl-3-methyl-5-hydroxy-6-methoxy-1,4-benzoquinol + 2 ADP + 3 H+ + NADH + 2 phosphate  (cytosol)
   MetaNetX MNXR69587

8. 3-Dimethylubiquinonol 3-methyltransferase (DMQMT), EC 2.1.1.64
   2-Octaprenyl-3-methyl-5-hydroxy-6-methoxy-1,4-benzoquinol + S-Adenosyl-L-methionine → S-Adenosyl-L-homocysteine + H+ + Ubiquinol-8  (cytosol)
   MetaNetX MNXR1632

9. S-adenosylmethione,2-demthylmenaquinone methyltransferase (menaquinone 7) (AMMQT72)
   S-Adenosyl-L-homocysteine + Menaquinol 7 + NADP+ → 2-Demethylmenaquinone 7 + S-Adenosyl-L-methionine + NADPH  (cytosol)
   MetaNetX MNXR93929

10. 1,4-dihydroxy-2-naphthoate polyprenyltransferase (DHNAOT7), EC 2.5.1.74
   2-Demethylmenaquinone 7 + CO2 + NADH + Diphosphate → 1,4-Dihydroxy-2-naphthoate + all-trans-Heptaprenyl diphosphate + NAD+  (cytosol)
   MetaNetX MNXR79883

11. 1,4-dihydroxy-2-naphthoate octaprenyltransferase (DHNAOT)
   1,4-Dihydroxy-2-naphthoate + all-trans-Octaprenyl diphosphate → 2-Demethylmenaquinone 8 + CO2 + H+ + Diphosphate  (cytosol)
   Genes: 1303783.3.422.peg

12. S-adenosylmethione:2-demthylmenaquinone methyltransferase (menaquinone 8) (AMMQT8r)
   2-Demethylmenaquinone 8 + S-Adenosyl-L-methionine ⇌ S-Adenosyl-L-homocysteine + H+ + Menaquinone 8  (cytosol)
   Genes: 1303783.3.876.peg or 1303783.3.2411.peg
   MetaNetX MNXR68360

13. 1,4-dihydroxy-2-naphthoate octaprenyltransferase (DHNAOT4), EC 2.5.1.74
   1,4-Dihydroxy-2-naphthoate + H+ + all-trans-Octaprenyl diphosphate → 2-Demethylmenaquinol 8 + CO2 + Diphosphate  (cytosol)
   MetaNetX MNXR55224

14. S-adenosylmethione:2-demthylmenaquinole methyltransferase (menaquinone 8) (AMMQLT8), EC 2.1.1.163
   2-Demethylmenaquinol 8 + S-Adenosyl-L-methionine → S-Adenosyl-L-homocysteine + H+ + Menaquinol 8  (cytosol)
   MetaNetX MNXR710

15. 2 succinyl 6 hydroxy 2 4 cyclohexadiene 1 carboxylate synthase (2S6HCC), EC 4.2.99.20, 2.2.1.9
   2-Oxoglutarate + H+ + Isochorismate ⇌ 2-Succinyl-6-hydroxy-2,4-cyclohexadiene-1-carboxylate + CO2 + Pyruvate  (cytosol)
   MetaNetX MNXR27537

16. O-succinylbenzoate-CoA synthase (SUCBZS), EC 4.2.1.-
   2-Succinyl-6-hydroxy-2,4-cyclohexadiene-1-carboxylate → H2O + o-Succinylbenzoate  (cytosol)
   Genes: 1303783.3.1196.peg
   MetaNetX MNXR4945

17. o-succinylbenzoate-CoA ligase (SUCBZL), EC 6.2.1.26
   ATP + CoA + o-Succinylbenzoate → AMP + Diphosphate + O-Succinylbenzoyl-CoA  (cytosol)
   Genes: 1303783.3.1197.peg
   MetaNetX MNXR4944

18. 1,4-dihydroxy-2-naphthoyl-CoA synthase (DHNAS)
   H+ + O-Succinylbenzoyl-CoA → 1,4-Dihydroxy-2-naphthoyl-CoA + H2O  (cytosol)
   Genes: I892_RS06165

19. 1,4-dihydroxy-2-naphthoyl-CoA hydrolase (NCOAH)
   1,4-Dihydroxy-2-naphthoyl-CoA + H2O → CoA + 1,4-Dihydroxy-2-naphthoate + H+  (cytosol)
   Genes: 1303783.3.326.peg

20. naphthoate synthase (NPHS), EC 4.1.3.36
   O-Succinylbenzoyl-CoA → CoA + 1,4-Dihydroxy-2-naphthoate  (cytosol)
   Genes: 1303783.3.426.peg
   MetaNetX MNXR3857

21. 4-hydroxybenzoate:pyruvate ligase, reversible (4HPL)
   4-hydroxybenzoate + Pyruvate ⇌ chorismate  (cytosol)

22. isochorismate synthase (ICHORS), EC 5.4.99.6
   chorismate ⇌ Isochorismate  (cytosol)
   Genes: 1303783.3.423.peg
   MetaNetX MNXR3070

23. 2-succinyl-5-enolpyruvyl-6-hydroxy-3-cyclohexene-1-carboxylic-acid synthase (SEPHCHS), EC 2.2.1.9
   2-Oxoglutarate + H+ + Isochorismate → 2-Succinyl-5-enolpyruvyl-6-hydroxy-3-cyclohexene-1-carboxylate + CO2  (cytosol)
   Genes: 1303783.3.424.peg
   MetaNetX MNXR57284

24. 2-succinyl-6-hydroxy-2,4-cyclohexadiene-1-carboxylate synthase (SHCHCS3), EC 4.2.99.20
   2-Succinyl-5-enolpyruvyl-6-hydroxy-3-cyclohexene-1-carboxylate → 2-Succinyl-6-hydroxy-2,4-cyclohexadiene-1-carboxylate + Pyruvate  (cytosol)
   Genes: 1303783.3.425.peg or 1303783.3.742.peg
   MetaNetX MNXR57288